alpha-Linolenic acid metabolism in Limosilactobacillus equigenerosi DSM 18793 = JCM 14505
Subsystem of Lactobacillus equigenerosi DSM 18793 = JCM 14505 (Tjmoutinho/Lactobacillus), a genome-scale metabolic model of Limosilactobacillus equigenerosi DSM 18793 = JCM 14505. It holds 3 reactions and 1 gene.
The model file names no subsystems; reactions are grouped by the subsystem or pathway that their identifiers have in BiGG, VMH, KEGG or MetaCyc, so a group may be only a fragment of its pathway.

reaction | equation | compartment | EC | gene rule | PMID
rxn07680 | NAD + 3-Hydroxy-OPC8-CoA <-> NADH + H+ + 3-Oxo-OPC8-CoA | cytosol | 1.1.1.211, 1.1.1.35 | 1423742_._3_._peg_._996 | -
rxn07688 | NAD + 3-Hydroxy-OPC4-CoA <-> NADH + H+ + 3-Oxo-OPC4-CoA | cytosol | 1.1.1.211, 1.1.1.35 | 1423742_._3_._peg_._996 | -
rxn07684 | NAD + 3-Hydroxy-OPC6-CoA <-> NADH + H+ + 3-Oxo-OPC6-CoA | cytosol | 1.1.1.211, 1.1.1.35 | 1423742_._3_._peg_._996 | -